output_orthofinder_from_CFT073 (PaulineGHG/aucomana): D-galactosamine and N-acetyl-D-galactosamine degradation
Organism: an organism or community that the file does not name
4 reactions and 7 genes.

1. N-acetylglucosamine-6-phosphate deacetylase
   H2O + N-acetyl-D-galactosamine 6-phosphate -> D-galactosamine 6-phosphate + acetate  (cytosol)
   Genes: LF82_1439

2. Putative tagatose-6-phosphate ketose/aldose isomerase
   D-galactosamine 6-phosphate + H2O -> D-tagatofuranose 6-phosphate + ammonium  (cytosol)
   Genes: LF82_0050

3. Putative tagatose 6-phosphate kinase agaZ
   D-tagatofuranose 6-phosphate + ATP -> H+ + D-tagatofuranose 1,6-bisphosphate + ADP  (cytosol)
   Genes: (LF82_1139) or (LF82_0814)

4. Tagatose-bisphosphate aldolase gatY
   D-tagatofuranose 1,6-bisphosphate -> glycerone phosphate + D-glyceraldehyde 3-phosphate  (cytosol)
   Genes: (LF82_0813) or (LF82_1138) or (LF82_521)